CP045349 (sDiegoMart/coralme): Purine and Pyrimidine Biosynthesis
Organism: an organism or community that the file does not name
21 reactions and 20 genes.
The model file names no subsystems; reactions are grouped by the subsystem or pathway that their identifiers have in BiGG, VMH, KEGG or MetaCyc, so a group may be only a fragment of its pathway.

1. Adenylosuccinate synthase, EC 6.3.4.4
   GTP + L-Aspartate + IMP -> Phosphate + 2 H+ + GDP + N6-(1,2-Dicarboxyethyl)-AMP  (cytosol)
   Genes: G_PA14_65230 [FIV02_03175]

2. Adenylsuccinate lyase, EC 4.3.2.2
   N6-(1,2-Dicarboxyethyl)-AMP <-> AMP + Fumarate  (cytosol)
   Genes: G_PA14_30110 [FIV02_11485]

3. Adenylosuccinate lyase, EC 4.3.2.2
   (S)-2-[5-Amino-1-(5-phospho-D-ribosyl)imidazole-4-carboxamido]succinate <-> 5-Amino-1-(5-Phospho-D-ribosyl)imidazole-4-carboxamide + Fumarate  (cytosol)
   Genes: G_PA14_30110 [FIV02_11485]

4. Phosphoribosylaminoimidazolecarboxamide formyltransferase, EC 2.1.2.3, 3.5.4.10
   10-Formyltetrahydrofolate + 5-Amino-1-(5-Phospho-D-ribosyl)imidazole-4-carboxamide <-> 5-Formamido-1-(5-phospho-D-ribosyl)imidazole-4-carboxamide + 5,6,7,8-Tetrahydrofolate  (cytosol)
   Genes: G_PA14_64200 [FIV02_03530]

5. IMP cyclohydrolase, EC 2.1.2.3, 3.5.4.10
   H2O + IMP <-> 5-Formamido-1-(5-phospho-D-ribosyl)imidazole-4-carboxamide  (cytosol)
   Genes: G_PA14_64200 [FIV02_03530]

6. Fumarate dependent DHORD, EC 1.3.98.1, 1.3.5.2
   Fumarate + (S)-Dihydroorotate -> Succinate + Orotate  (cytosol)
   Genes: G_PA14_24640 [FIV02_16230]

7. Orotate phosphoribosyltransferase, EC 2.4.2.10
   Diphosphate + Orotidine 5'-phosphate <-> 5-Phospho-alpha-D-ribose 1-diphosphate + Orotate  (cytosol)
   Genes: G_PA14_70370 [FIV02_23370]

8. Glutamine phosphoribosyldiphosphate amidotransferase, EC 2.4.2.14
   H2O + 5-Phospho-alpha-D-ribose 1-diphosphate + L-Glutamine -> L-Glutamate + Diphosphate + 5-Phospho-beta-D-ribosylamine  (cytosol)
   Genes: G_PA14_23920 [FIV02_09880]

9. Phosphoribosylglycinamide synthase, EC 6.3.4.13
   ATP + Glycine + 5-Phospho-beta-D-ribosylamine <-> ADP + Phosphate + H+ + N1-(5-Phospho-D-ribosyl)glycinamide  (cytosol)
   Genes: G_PA14_64220 [FIV02_03525]

10. Phosphoribosylglycinamide formyltransferase, EC 2.1.2.2
   10-Formyltetrahydrofolate + N1-(5-Phospho-D-ribosyl)glycinamide -> H+ + 5,6,7,8-Tetrahydrofolate + N2-Formyl-N1-(5-phospho-D-ribosyl)glycinamide  (cytosol)
   Genes: G_PA14_52050 [FIV02_16150] or G_PA14_15890 [FIV02_18070]

11. Phosphoribosylformylglycinamidine synthase, EC 6.3.5.3
   ATP + H2O + L-Glutamine + N2-Formyl-N1-(5-phospho-D-ribosyl)glycinamide -> ADP + L-Glutamate + Phosphate + H+ + 2-(Formamido)-N1-(5-phospho-D-ribosyl)acetamidine  (cytosol)
   Genes: G_PA14_15740 [FIV02_18110]

12. Phosphoribosylaminoimidazole synthase, EC 6.3.3.1
   ATP + 2-(Formamido)-N1-(5-phospho-D-ribosyl)acetamidine -> ADP + Phosphate + 2 H+ + 5-amino-1-(5-phospho-D-ribosyl)imidazole  (cytosol)
   Genes: G_PA14_52040 [FIV02_16145]

13. GAR transformylase-T, EC 2.1.2.-, 2.1.2.2
   ATP + Formate + N1-(5-Phospho-D-ribosyl)glycinamide -> ADP + Phosphate + H+ + N2-Formyl-N1-(5-phospho-D-ribosyl)glycinamide  (cytosol)
   Genes: G_PA14_15890 [FIV02_18070]

14. Aspartate carbamoyltransferase, EC 2.1.3.2
   L-Aspartate + Carbamoyl phosphate -> Phosphate + H+ + N-Carbamoyl-L-aspartate  (cytosol)
   Genes: G_PA14_05260 [FIV02_02045]

15. Dihydroorotase, EC 3.5.2.3
   H2O + (S)-Dihydroorotate <-> H+ + N-Carbamoyl-L-aspartate  (cytosol)
   Genes: G_PA14_05250 [FIV02_02040] or G_PA14_18710 [FIV02_07005] or G_PA14_73070 [FIV02_24285]

16. CTP synthase (glutamine), EC 6.3.4.2
   ATP + H2O + L-Glutamine + UTP -> ADP + L-Glutamate + Phosphate + 2 H+ + CTP  (cytosol)
   Genes: G_PA14_17290 [FIV02_16355]

17. IMP dehydrogenase, EC 1.1.1.205
   H2O + NAD+ + IMP -> H+ + NADH + Xanthosine 5'-phosphate  (cytosol)
   Genes: G_PA14_15310 [FIV02_18150]

18. GMP synthase, EC 6.3.5.2
   ATP + H2O + L-Glutamine + Xanthosine 5'-phosphate -> L-Glutamate + 2 H+ + AMP + Diphosphate + GMP  (cytosol)
   Genes: G_PA14_15340 [FIV02_18145]

19. Orotidine-5'-phosphate decarboxylase, EC 4.1.1.23
   H+ + Orotidine 5'-phosphate -> CO2 + UMP  (cytosol)
   Genes: G_PA14_26890 [FIV02_10030]

20. Phosphoribosylaminoimidazolesuccinocarboxamide synthase, EC 6.3.2.6
   ATP + L-Aspartate + 5-amino-1-(5-phospho-D-ribosyl)imidazole-4-carboxylate -> ADP + Phosphate + H+ + (S)-2-[5-Amino-1-(5-phospho-D-ribosyl)imidazole-4-carboxamido]succinate  (cytosol)
   Genes: G_PA14_51240 [PA14_51240]

21. Dihydoorotic acid dehydrogenase (quinone8), EC 1.3.5.2
   Ubiquinone-8 + (S)-Dihydroorotate -> Ubiquinol-8 + Orotate  (cytosol)
   Genes: G_PA14_24640 [FIV02_16230]

Genes: G_PA14_30110, G_PA14_65230, G_PA14_64200, G_PA14_05260, G_PA14_17290, G_PA14_05250, G_PA14_18710, G_PA14_73070, G_PA14_52050, G_PA14_15890, G_PA14_23920, G_PA14_15340, G_PA14_15310, G_PA14_26890, G_PA14_70370, G_PA14_64220, G_PA14_52040, G_PA14_51240, G_PA14_15740, G_PA14_24640